One subsystem of Path2Models BMID000000141370, a genome-scale metabolic model of Roseiflexus castenholzii (strain DSM 13941 / HLO8): 16 reactions and 25 genes.
The model assigns no subsystems; reactions are grouped by the KEGG pathway of their KEGG reaction, so a group may be only a fragment of its pathway. Arrows are two-way because the pipeline did not curate directions.

reaction | equation | compartment | EC | gene rule | PMID
6-phospho-D-gluconate:NADP+ 2-oxidoreductase (decarboxylating) | CO(2) + D-ribulose 5-phosphate(2-) + NADPH <-> 6-phosphonatooxy-D-gluconate + NADP(+) | intracellular | 1.1.1.-, 1.1.1.44 | Rcas_0935 or MetaCyc_GH89_945_MONOMER or MetaCyc_GH89_3386_MONOMER | -
D-glucose-6-phosphate:NADP+ 1-oxidoreductase | H(+) + 6-O-phosphono-D-glucono-1,5-lactone + NADPH <-> NADP(+) + beta-D-glucose 6-phosphate(2-) | intracellular | 1.1.1.49 | Rcas_1852 or MetaCyc_GH89_1873_MONOMER or MetaCyc_GH89_1874_MONOMER | -
Isocitrate:NADP+ oxidoreductase (decarboxylating) | CO(2) + 2-oxoglutarate + NADPH <-> NADP(+) + isocitrate(3-) | intracellular | 1.1.1.42 | Rcas_1241 | -
glutathione:NADP+ oxidoreductase | H(+) + glutathione disulfide(2-) + NADPH <-> NADP(+) + 2 glutathione | intracellular | 1.6.4.2, 1.8.1.7 | MetaCyc_GH89_2128_MONOMER | -
glutathione:hydrogen-peroxide oxidoreductase | hydrogen peroxide + 2 glutathione <-> glutathione disulfide(2-) + 2 H2O | intracellular | 1.11.1.9 | Rcas_2947 or MetaCyc_GH89_2981_MONOMER | -
glutathione:lipid-hydroperoxide oxidoreductase | lipid + glutathione disulfide(2-) + 2 H2O <-> alkyl hydroperoxide + 2 glutathione | intracellular | 1.11.1.12 | MetaCyc_GH89_2981_MONOMER | -
glutathione gamma-glutamylaminopeptidase | H2O + glutathione <-> L-cysteinylglycine + L-glutamate | intracellular | 2.3.2.2, 3.4.11.4, 3.4.19.13 | Rcas_1448 or Rcas_1497 | -
glutathione:L-amino-acid 5-glutamyltransferase | H(+) + an L-amino acid + glutathione <-> 5-L-glutamyl amino acid + L-cysteinylglycine | intracellular | 2.3.2.2 | Rcas_1448 or Rcas_1497 or MetaCyc_GH89_1466_MONOMER or MetaCyc_GH89_1516_MONOMER | -
(5-L-Glutamyl)-L-amino-acid 5-glutamyltransferase (cyclizing) | H(+) + an L-amino acid + 5-oxo-L-prolinate <-> 5-L-glutamyl amino acid | intracellular | 2.3.2.4 | - | -
L-cysteinylglycine dipeptidase | H2O + L-cysteinylglycine <-> glycine + L-cysteine zwitterion | intracellular | 3.4.11.1, 3.4.11.2, 3.4.11.23, 3.4.13.-, 3.4.13.18, 3.4.13.3 | Rcas_0295 or MetaCyc_GH89_301_MONOMER | -
R04951 | H2O + R-S-Cysteinylglycine <-> S-alkyl-L-cysteine + glycine | intracellular | 3.4.11.1, 3.4.11.2, 3.4.11.23, 3.4.13.- | Rcas_0295 | -
(5-Glutamyl)-peptide:amino-acid 5-glutamyltransferase | H2O + R-S-Glutathione <-> H(+) + R-S-Cysteinylglycine + L-glutamate | intracellular | 2.3.2.2 | Rcas_1448 or Rcas_1497 | -
5-oxo-L-proline amidohydrolase (ATP-hydrolysing) | 2 H2O + ATP + 5-oxo-L-prolinate <-> H(+) + ADP + L-glutamate + phosphate | intracellular | 3.5.2.9 | MetaCyc_GH89_1800_MONOMER or MetaCyc_GH89_1990_MONOMER or MetaCyc_GH89_3535_MONOMER or MetaCyc_GH89_3536_MONOMER or MetaCyc_GH89_4483_MONOMER | -
S-adenosylmethioninamine:spermidine 3-aminopropyltransferase | H(+) + 5'-S-methyl-5'-thioadenosine + spermine(4+) <-> spermidine(3+) + S-adenosylmethioninaminium | intracellular | 2.5.1.16, 2.5.1.22 | Rcas_0169 or Rcas_0517 or MetaCyc_GH89_524_MONOMER or MetaCyc_GH89_3615_MONOMER | -
S-adenosylmethioninamine:putrescine 3-aminopropyltransferase | H(+) + spermidine(3+) + 5'-S-methyl-5'-thioadenosine <-> putrescine + S-adenosylmethioninaminium | intracellular | 2.5.1.16 | Rcas_0169 or Rcas_0517 | -
S-adenosylmethioninamine:cadaverine 3-aminopropyltransferase | H(+) + 5'-S-methyl-5'-thioadenosine + aminopropylcadaverine <-> S-adenosylmethioninaminium + cadaverine | intracellular | 2.5.1.16 | Rcas_0169 or Rcas_0517 | -

Genes: Rcas_0935, MetaCyc_GH89_945_MONOMER, MetaCyc_GH89_3386_MONOMER, Rcas_1852, MetaCyc_GH89_1873_MONOMER, MetaCyc_GH89_1874_MONOMER, Rcas_0169, Rcas_0517, MetaCyc_GH89_524_MONOMER, MetaCyc_GH89_3615_MONOMER, Rcas_1448, Rcas_1497, Rcas_2947, MetaCyc_GH89_2981_MONOMER, Rcas_1241, MetaCyc_GH89_1466_MONOMER, MetaCyc_GH89_1516_MONOMER, Rcas_0295, MetaCyc_GH89_301_MONOMER, MetaCyc_GH89_1800_MONOMER, MetaCyc_GH89_1990_MONOMER, MetaCyc_GH89_3535_MONOMER, MetaCyc_GH89_3536_MONOMER, MetaCyc_GH89_4483_MONOMER, MetaCyc_GH89_2128_MONOMER

Subsystem: Glutathione metabolism